Biosynthesis of nucleotide sugars - Leptotrichia sp. oral taxon 212
KEGG pathway leo01250
Organism: Leptotrichia sp. oral taxon 212 (Prokaryotes > Bacteria > Fusobacteriota > Leptotrichia)
Genes are placed on KEGG's reference pathway by orthology. The organism may not use every step.
Only part of this genome's gene assignments is listed here.
Class: Pathway map

[UDP-Glc biosynthesis, Glc => UDP-Glc (module M00549, complete in this genome)]
Step 1: alpha-D-Glucose => alpha-D-Glucose 6-phosphate. ATP + alpha-D-Glucose <=> ADP + alpha-D-Glucose 6-phosphate (R01786, EC 2.7.1.2). Catalysed by glucokinase: AMK43_08235.
Step 2: alpha-D-Glucose 6-phosphate => D-Glucose 1-phosphate. D-Glucose 1-phosphate <=> alpha-D-Glucose 6-phosphate (R00959, EC 5.4.2.2). Catalysed by phosphoglucomutase: AMK43_01800, AMK43_11065.
Step 3: D-Glucose 1-phosphate => UDP-glucose. UTP + D-Glucose 1-phosphate <=> Diphosphate + UDP-glucose (R00289, EC 2.7.7.9). Catalysed by UTP--glucose-1-phosphate uridylyltransferase: AMK43_11190.

[GDP-6-deoxy-Tal biosynthesis, GDP-Man => GDP-6-deoxy-Tal (module M01019, complete in this genome)]
Step 1: GDP-mannose => GDP-4-dehydro-6-deoxy-D-mannose. GDP-mannose <=> GDP-4-dehydro-6-deoxy-D-mannose + H2O (R00888, EC 4.2.1.47). Catalysed by GDPmannose 4,6-dehydratase: AMK43_11165.
Step 2: GDP-4-dehydro-6-deoxy-D-mannose => GDP-6-deoxy-D-talose. GDP-6-deoxy-D-talose + NAD+ <=> GDP-4-dehydro-6-deoxy-D-mannose + NADH + H+ (R03396, EC 1.1.1.135). Catalysed by GDP-6-deoxy-D-talose 4-dehydrogenase: AMK43_11170. Alternatively: GDP-6-deoxy-D-talose + NADP+ <=> GDP-4-dehydro-6-deoxy-D-mannose + NADPH + H+ (R03398, EC 1.1.1.135). Catalysed by GDP-6-deoxy-D-talose 4-dehydrogenase: AMK43_11170.

[UDP-Gal biosynthesis, Gal => UDP-Gal (module M00554, complete in this genome)]
Step 1: alpha-D-Galactose => alpha-D-Galactose 1-phosphate. ATP + alpha-D-Galactose <=> ADP + alpha-D-Galactose 1-phosphate (R01092, EC 2.7.1.6). Catalysed by galactokinase: AMK43_02020.
Step 2: alpha-D-Galactose 1-phosphate => UDP-alpha-D-galactose. UDP-glucose + alpha-D-Galactose 1-phosphate <=> D-Glucose 1-phosphate + UDP-alpha-D-galactose (R00955, EC 2.7.7.12). Catalysed by UDPglucose--hexose-1-phosphate uridylyltransferase: AMK43_02030.

[UDP-MurNAc biosynthesis, Fru-6P => UDP-MurNAc (module M00995, partly present)]
Step 1: D-Fructose 6-phosphate => D-Glucosamine 6-phosphate. L-Glutamine + D-Fructose 6-phosphate <=> L-Glutamate + D-Glucosamine 6-phosphate (R00768, EC 2.6.1.16). Catalysed by glutamine---fructose-6-phosphate transaminase (isomerizing): AMK43_03775.
Step 2: D-Glucosamine 6-phosphate => alpha-D-Glucosamine 1-phosphate. alpha-D-Glucosamine 1-phosphate <=> D-Glucosamine 6-phosphate (R02060, EC 5.4.2.10). Catalysed by phosphoglucosamine mutase: AMK43_03900.
Step 3: alpha-D-Glucosamine 1-phosphate => N-Acetyl-alpha-D-glucosamine 1-phosphate. Reaction R05332.
Step 4: N-Acetyl-alpha-D-glucosamine 1-phosphate => UDP-N-acetyl-alpha-D-glucosamine. Reaction R00416.
Step 5: UDP-N-acetyl-alpha-D-glucosamine => UDP-N-acetyl-3-(1-carboxyvinyl)-D-glucosamine. Phosphoenolpyruvate + UDP-N-acetyl-alpha-D-glucosamine <=> UDP-N-acetyl-3-(1-carboxyvinyl)-D-glucosamine + Orthophosphate (R00660, EC 2.5.1.7). Catalysed by UDP-N-acetylglucosamine 1-carboxyvinyltransferase: AMK43_03335.
Step 6: UDP-N-acetyl-3-(1-carboxyvinyl)-D-glucosamine => UDP-N-acetylmuramate. UDP-N-acetylmuramate + NAD+ <=> UDP-N-acetyl-3-(1-carboxyvinyl)-D-glucosamine + NADH + H+ (R03191, EC 1.3.1.98). Catalysed by UDP-N-acetylmuramate dehydrogenase: AMK43_00305. Alternatively: UDP-N-acetylmuramate + NADP+ <=> UDP-N-acetyl-3-(1-carboxyvinyl)-D-glucosamine + NADPH + H+ (R03192, EC 1.3.1.98). Catalysed by UDP-N-acetylmuramate dehydrogenase: AMK43_00305.

[GDP-D-Rha4N biosynthesis, Fru-6P => GDP-D-Rha4N (module M01006, partly present)]
Step 1: D-Fructose 6-phosphate <=> D-Mannose 6-phosphate. D-Mannose 6-phosphate <=> D-Fructose 6-phosphate (R00772, EC 5.3.1.8). Catalysed by mannose-6-phosphate isomerase: AMK43_10000.
Step 2: D-Mannose 6-phosphate => D-Mannose 1-phosphate. Reaction R01818.
Step 3: D-Mannose 1-phosphate => GDP-mannose. GTP + D-Mannose 1-phosphate <=> Diphosphate + GDP-mannose (R00885, EC 2.7.7.13). Catalysed by mannose-1-phosphate guanylyltransferase: AMK43_04835, AMK43_11175.
Step 4: GDP-mannose => GDP-4-dehydro-6-deoxy-D-mannose. Reaction R00888 (AMK43_11165), as in step 1 of module M01019.
Step 5: GDP-4-dehydro-6-deoxy-D-mannose => GDP-4-amino-4,6-dideoxy-alpha-D-mannose. Reaction R10460.

[Further reactions]
dTDP-4-oxo-6-deoxy-D-glucose <=> dTDP-4-dehydro-beta-L-rhamnose (R06514, EC 5.1.3.13). Catalysed by dTDP-4-dehydrorhamnose 3,5-epimerase: AMK43_10735.
UDP-glucose <=> UDP-alpha-D-galactose (R00291, EC 5.1.3.2). Catalysed by UDP-glucose 4-epimerase: AMK43_01250, AMK43_11110.
D-Glucose 1-phosphate => ADP-glucose. ATP + D-Glucose 1-phosphate <=> Diphosphate + ADP-glucose (R00948, EC 2.7.7.27). Catalysed by glucose-1-phosphate adenylyltransferase: AMK43_07575.
alpha-D-Glucose 6-phosphate <=> D-Fructose 6-phosphate (R13199, EC 5.3.1.9). Catalysed by glucose-6-phosphate isomerase: AMK43_10715.
D-Fructose => D-Fructose 6-phosphate. ATP + D-Fructose <=> ADP + D-Fructose 6-phosphate (R00760, EC 2.7.1.4). Catalysed by fructokinase: AMK43_02650.

[Modules complete in this genome]
UDP-Glc biosynthesis, Glc => UDP-Glc (M00549)
UDP-Gal biosynthesis, Gal => UDP-Gal (M00554)
GDP-6-deoxy-Tal biosynthesis, GDP-Man => GDP-6-deoxy-Tal (M01019)
